Microbial metabolism in diverse environments - Tuber melanosporum
KEGG pathway tml01120
Organism: Tuber melanosporum (Eukaryotes > Fungi > Ascomycetes > Pezizomycetes)
Projected from a reference pathway through KEGG orthologs, so not all of it need apply to this organism.
Class: Pathway map

[Pentose phosphate pathway (Pentose phosphate cycle) (module M00004, complete in this genome)]
(1) beta-D-Glucose 6-phosphate <=> D-Glucono-1,5-lactone 6-phosphate. beta-D-Glucose 6-phosphate + NADP+ <=> D-Glucono-1,5-lactone 6-phosphate + NADPH + H+ (R02736, EC 1.1.1.363, 1.1.1.49). Catalysed by glucose-6-phosphate 1-dehydrogenase: GSTUM_00008696001. Alternatively: beta-D-Glucose 6-phosphate + NAD+ <=> D-Glucono-1,5-lactone 6-phosphate + NADH + H+ (R10907, EC 1.1.1.363). Catalysed by glucose-6-phosphate 1-dehydrogenase: GSTUM_00008696001.
(2) D-Glucono-1,5-lactone 6-phosphate <=> 6-Phospho-D-gluconate. D-Glucono-1,5-lactone 6-phosphate + H2O <=> 6-Phospho-D-gluconate (R02035, EC 3.1.1.31). Catalysed by 6-phosphogluconolactonase: GSTUM_00012117001.
(3) 6-Phospho-D-gluconate <=> D-Ribulose 5-phosphate. 6-Phospho-D-gluconate + NADP+ <=> D-Ribulose 5-phosphate + CO2 + NADPH + H+ (R01528, EC 1.1.1.44). Catalysed by 6-phosphogluconate dehydrogenase: GSTUM_00005638001. Alternatively: 6-Phospho-D-gluconate + NAD+ <=> D-Ribulose 5-phosphate + CO2 + NADH + H+ (R10221, EC 1.1.1.343). Catalysed by 6-phosphogluconate dehydrogenase: GSTUM_00005638001.
(4) D-Ribulose 5-phosphate <=> D-Xylulose 5-phosphate (R01529, EC 5.1.3.1). Catalysed by ribulose-phosphate 3-epimerase: GSTUM_00005438001.
(5) From the product of step 3: D-Ribulose 5-phosphate <=> D-Ribose 5-phosphate. D-Ribose 5-phosphate <=> D-Ribulose 5-phosphate (R01056, EC 5.3.1.6). Catalysed by ribose 5-phosphate isomerase A: GSTUM_00007087001, GSTUM_00009363001.
(6) D-Ribose 5-phosphate + D-Xylulose 5-phosphate <=> Sedoheptulose 7-phosphate + D-Glyceraldehyde 3-phosphate. Sedoheptulose 7-phosphate + D-Glyceraldehyde 3-phosphate <=> D-Ribose 5-phosphate + D-Xylulose 5-phosphate (R01641, EC 2.2.1.1). Catalysed by transketolase: GSTUM_00011095001.
(7) Sedoheptulose 7-phosphate + D-Glyceraldehyde 3-phosphate <=> D-Erythrose 4-phosphate + D-Fructose 6-phosphate (R08575, EC 2.2.1.2). Catalysed by transaldolase: GSTUM_00000035001.
(8) D-Erythrose 4-phosphate + D-Xylulose 5-phosphate <=> D-Fructose 6-phosphate + D-Glyceraldehyde 3-phosphate. D-Fructose 6-phosphate + D-Glyceraldehyde 3-phosphate <=> D-Erythrose 4-phosphate + D-Xylulose 5-phosphate (R01067, EC 2.2.1.1). Catalysed by transketolase: GSTUM_00011095001.
(9) D-Fructose 6-phosphate <=> alpha-D-Glucose 6-phosphate. alpha-D-Glucose 6-phosphate <=> D-Fructose 6-phosphate (R13199, EC 5.3.1.9). Catalysed by glucose-6-phosphate isomerase: GSTUM_00009036001.
(10) alpha-D-Glucose 6-phosphate <=> beta-D-Glucose 6-phosphate (R02739, EC 5.1.3.15, 5.3.1.9). Catalysed by glucose-6-phosphate 1-epimerase: GSTUM_00000424001; glucose-6-phosphate isomerase: GSTUM_00009036001.

[Assimilatory sulfate reduction, sulfate => H2S (module M00176, complete in this genome)]
(1) Sulfate <=> Adenylyl sulfate. ATP + Sulfate <=> Diphosphate + Adenylyl sulfate (R00529, EC 2.7.7.4). Catalysed by sulfate adenylyltransferase: GSTUM_00002747001.
(2) Adenylyl sulfate <=> 3'-Phosphoadenylyl sulfate. ATP + Adenylyl sulfate <=> ADP + 3'-Phosphoadenylyl sulfate (R00509, EC 2.7.1.25). Catalysed by adenylylsulfate kinase: GSTUM_00003745001.
(3) 3'-Phosphoadenylyl sulfate <=> Sulfite. Thioredoxin + 3'-Phosphoadenylyl sulfate <=> Thioredoxin disulfide + Sulfite + Adenosine 3',5'-bisphosphate (R02021, EC 1.8.4.8). Catalysed by phosphoadenosine phosphosulfate reductase: GSTUM_00001561001, GSTUM_00002663001.
(4) Sulfite <=> Hydrogen sulfide. Hydrogen sulfide + 3 NADP+ + 3 H2O <=> Sulfite + 3 NADPH + 3 H+ (R00858, EC 1.8.1.2). Catalysed by sulfite reductase (NADPH) flavoprotein alpha-component: GSTUM_00000610001; sulfite reductase (NADPH) hemoprotein beta-component: GSTUM_00010016001.

[Assimilatory nitrate reduction, nitrate => ammonia (module M00531, complete in this genome)]
(1) Nitrate <=> Nitrite. Nitrite + NAD+ + H2O <=> Nitrate + NADH + H+ (R00794, EC 1.7.1.1, 1.7.1.2). Catalysed by nitrate reductase (NAD(P)H): GSTUM_00010228001. Alternatively: Nitrite + NADP+ + H2O <=> Nitrate + NADPH + H+ (R00796, EC 1.7.1.2, 1.7.1.3). Catalysed by nitrate reductase (NAD(P)H): GSTUM_00010228001.
(2) Nitrite <=> Ammonia. Ammonia + 3 NAD+ + 2 H2O <=> Nitrite + 3 NADH + 3 H+ (R00787, EC 1.7.1.4). Catalysed by nitrite reductase (NAD(P)H): GSTUM_00010229001. Alternatively: Ammonia + 3 NADP+ + 2 H2O <=> Nitrite + 3 NADPH + 3 H+ (R00789, EC 1.7.1.4). Catalysed by nitrite reductase (NAD(P)H): GSTUM_00010229001.

[Reductive pentose phosphate cycle (Calvin cycle) (module M00165, partly present)]
(1) CO2 + D-Ribulose 1,5-bisphosphate <=> 3-Phospho-D-glycerate. Reaction R00024. No gene is listed for this step.
(2) 3-Phospho-D-glycerate <=> 3-Phospho-D-glyceroyl phosphate. ATP + 3-Phospho-D-glycerate <=> ADP + 3-Phospho-D-glyceroyl phosphate (R01512, EC 2.7.2.3). Catalysed by phosphoglycerate kinase: GSTUM_00003252001.
(3) 3-Phospho-D-glyceroyl phosphate <=> D-Glyceraldehyde 3-phosphate. D-Glyceraldehyde 3-phosphate + Orthophosphate + NAD+ <=> 3-Phospho-D-glyceroyl phosphate + NADH + H+ (R01061, EC 1.2.1.12). Catalysed by glyceraldehyde 3-phosphate dehydrogenase (phosphorylating): GSTUM_00001750001, GSTUM_00009426001.
(4) D-Glyceraldehyde 3-phosphate <=> Glycerone phosphate (R01015, EC 5.3.1.1). Catalysed by triosephosphate isomerase (TIM): GSTUM_00001435001.
(5) D-Glyceraldehyde 3-phosphate + Glycerone phosphate <=> D-Fructose 1,6-bisphosphate. D-Fructose 1,6-bisphosphate <=> Glycerone phosphate + D-Glyceraldehyde 3-phosphate (R01068, EC 4.1.2.13). Catalysed by fructose-bisphosphate aldolase, class II: GSTUM_00001447001, GSTUM_00001593001.
(6) D-Fructose 1,6-bisphosphate <=> D-Fructose 6-phosphate. D-Fructose 1,6-bisphosphate + H2O <=> D-Fructose 6-phosphate + Orthophosphate (R00762, EC 3.1.3.11). Catalysed by fructose-1,6-bisphosphatase I: GSTUM_00000649001.
(7) D-Fructose 6-phosphate + D-Glyceraldehyde 3-phosphate <=> D-Erythrose 4-phosphate + D-Xylulose 5-phosphate. Reaction R01067 (GSTUM_00011095001), as in step 8 of module M00004.
(8) D-Erythrose 4-phosphate + Glycerone phosphate <=> Sedoheptulose 1,7-bisphosphate. Sedoheptulose 1,7-bisphosphate <=> Glycerone phosphate + D-Erythrose 4-phosphate (R01829, EC 4.1.2.13). Catalysed by fructose-bisphosphate aldolase, class II: GSTUM_00001447001, GSTUM_00001593001.
(9) From the product of step 7: D-Erythrose 4-phosphate + D-Fructose 6-phosphate <=> Sedoheptulose 7-phosphate + D-Glyceraldehyde 3-phosphate. Reaction R08575 (GSTUM_00000035001), as in step 7 of module M00004.
(10) From the product of step 8: Sedoheptulose 1,7-bisphosphate <=> Sedoheptulose 7-phosphate. Reaction R01845. No gene is listed for this step.
(11) Sedoheptulose 7-phosphate + D-Glyceraldehyde 3-phosphate <=> D-Ribose 5-phosphate + D-Xylulose 5-phosphate. Reaction R01641 (GSTUM_00011095001), as in step 6 of module M00004.
(12) D-Ribose 5-phosphate <=> D-Ribulose 5-phosphate. Reaction R01056 (GSTUM_00007087001, GSTUM_00009363001), as in step 5 of module M00004.
(13) From the product of step 11: D-Xylulose 5-phosphate <=> D-Ribulose 5-phosphate. Reaction R01529 (GSTUM_00005438001), as in step 4 of module M00004.
(14) D-Ribulose 5-phosphate <=> D-Ribulose 1,5-bisphosphate. Reaction R01523. No gene is listed for this step.

[C4-dicarboxylic acid cycle, phosphoenolpyruvate carboxykinase type (module M00170, partly present)]
(1) Phosphoenolpyruvate <=> Oxaloacetate. Reaction R00345. No gene is listed for this step.
(2) Oxaloacetate <=> L-Aspartate. L-Aspartate + 2-Oxoglutarate <=> Oxaloacetate + L-Glutamate (R00355, EC 2.6.1.1). Catalysed by aspartate aminotransferase, cytoplasmic: GSTUM_00006350001; aspartate aminotransferase, mitochondrial: GSTUM_00003243001.
(3) L-Aspartate <=> Oxaloacetate. Reaction R00355 (GSTUM_00006350001, GSTUM_00003243001), as in step 2 of module M00170.
(4) Oxaloacetate <=> Phosphoenolpyruvate. ATP + Oxaloacetate <=> ADP + Phosphoenolpyruvate + CO2 (R00341, EC 4.1.1.49). Catalysed by phosphoenolpyruvate carboxykinase (ATP): GSTUM_00006989001.

[Galacturonate degradation, fungi, galacturonate => glycerol (module M00630, partly present)]
(1) D-Galacturonate <=> L-Galactonate. L-Galactonate + NADP+ <=> D-Galacturonate + NADPH + H+ (R07676, EC 1.1.1.365, 1.1.1.-). Catalysed by D-galacturonate reductase: GSTUM_00006916001; D-galacturonate reductase: GSTUM_00008536001. Alternatively: L-Galactonate + NAD+ <=> D-Galacturonate + NADH + H+ (R10565, EC 1.1.1.-). Catalysed by D-galacturonate reductase: GSTUM_00006916001.
(2) L-Galactonate <=> 2-Dehydro-3-deoxy-L-galactonate. L-Galactonate <=> 2-Dehydro-3-deoxy-L-galactonate + H2O (R10532, EC 4.2.1.146). Catalysed by L-galactonate dehydratase: GSTUM_00012245001.
(3) 2-Dehydro-3-deoxy-L-galactonate <=> L-Glyceraldehyde. Reaction R10550. No gene is listed for this step.
(4) L-Glyceraldehyde <=> Glycerol. Reaction R10563. No gene is listed for this step.

[Further reactions]
* 3-Hydroxypropionyl-CoA <=> Propenoyl-CoA. 3-Hydroxypropionyl-CoA <=> Propenoyl-CoA + H2O (R03045, EC 4.2.1.17). Catalysed by enoyl-CoA hydratase: GSTUM_00004475001.
* Succinate <=> Fumarate. Quinone + Succinate <=> Hydroquinone + Fumarate (R02164, EC 1.3.5.1). Catalysed by succinate dehydrogenase (ubiquinone) flavoprotein subunit: GSTUM_00009772001; succinate dehydrogenase (ubiquinone) iron-sulfur subunit: GSTUM_00002676001; succinate dehydrogenase (ubiquinone) cytochrome b560 subunit: GSTUM_00002127001, GSTUM_00003372001; succinate dehydrogenase (ubiquinone) membrane anchor subunit: GSTUM_00001949001.
* Fumarate <=> (S)-Malate. (S)-Malate <=> Fumarate + H2O (R01082, EC 4.2.1.2). Catalysed by fumarate hydratase, class II: GSTUM_00007742001.
* Crotonoyl-CoA <=> (S)-3-Hydroxybutanoyl-CoA. (S)-3-Hydroxybutanoyl-CoA <=> Crotonoyl-CoA + H2O (R03026, EC 4.2.1.17). Catalysed by enoyl-CoA hydratase: GSTUM_00004475001.
* Acetoacetyl-CoA <=> Acetyl-CoA. 2 Acetyl-CoA <=> CoA + Acetoacetyl-CoA (R00238, EC 2.3.1.9). Catalysed by acetyl-CoA C-acetyltransferase: GSTUM_00003447001, GSTUM_00006667001.
* Oxaloacetate <=> (S)-Malate. (S)-Malate + NAD+ <=> Oxaloacetate + NADH + H+ (R00342, EC 1.1.1.37). Catalysed by malate dehydrogenase: GSTUM_00001731001, GSTUM_00005180001.
* 2-Oxoglutarate <=> Isocitrate. Isocitrate + NADP+ <=> 2-Oxoglutarate + CO2 + NADPH + H+ (R00267, EC 1.1.1.42). Catalysed by isocitrate dehydrogenase: GSTUM_00011853001.
* Isocitrate <=> cis-Aconitate. Isocitrate <=> cis-Aconitate + H2O (R01900, EC 4.2.1.3). Catalysed by aconitate hydratase: GSTUM_00006278001.
* cis-Aconitate <=> Citrate. Citrate <=> cis-Aconitate + H2O (R01325, EC 4.2.1.3). Catalysed by aconitate hydratase: GSTUM_00006278001.
* Citrate <=> Acetyl-CoA. ATP + Citrate + CoA <=> ADP + Orthophosphate + Acetyl-CoA + Oxaloacetate (R00352, EC 2.3.3.8). Catalysed by ATP citrate (pro-S)-lyase: GSTUM_00005662001, GSTUM_00005664001.
* 2-Oxoglutarate + Acetyl-CoA <=> (R)-2-Hydroxybutane-1,2,4-tricarboxylate. Acetyl-CoA + H2O + 2-Oxoglutarate <=> (R)-2-Hydroxybutane-1,2,4-tricarboxylate + CoA (R00271, EC 2.3.3.14). Catalysed by homocitrate synthase: GSTUM_00009173001.
* (R)-2-Hydroxybutane-1,2,4-tricarboxylate <=> (Z)-But-1-ene-1,2,4-tricarboxylate. (R)-2-Hydroxybutane-1,2,4-tricarboxylate <=> (Z)-But-1-ene-1,2,4-tricarboxylate + H2O (R03444, EC 4.2.1.-). Catalysed by homoaconitase: GSTUM_00003967001.
* (Z)-But-1-ene-1,2,4-tricarboxylate <=> Homoisocitrate. Homoisocitrate <=> (Z)-But-1-ene-1,2,4-tricarboxylate + H2O (R04371, EC 4.2.1.36). Catalysed by homoaconitate hydratase: GSTUM_00011608001.
* Homoisocitrate <=> 2-Oxoadipate. Homoisocitrate + NAD+ <=> 2-Oxoadipate + CO2 + NADH + H+ (R01934, EC 1.1.1.87). Catalysed by homoisocitrate dehydrogenase: GSTUM_00011274001.
* Oxaloacetate + Acetyl-CoA <=> Citrate. Citrate + CoA <=> Acetyl-CoA + H2O + Oxaloacetate (R00351, EC 2.3.3.1, 2.3.3.5). Catalysed by citrate synthase: GSTUM_00002237001, GSTUM_00004657001, GSTUM_00006485001.
* Isocitrate <=> Oxalosuccinate. Isocitrate + NADP+ <=> Oxalosuccinate + NADPH + H+ (R01899, EC 1.1.1.42). Catalysed by isocitrate dehydrogenase: GSTUM_00011853001.
* Oxalosuccinate <=> 2-Oxoglutarate. Oxalosuccinate <=> 2-Oxoglutarate + CO2 (R00268, EC 1.1.1.42). Catalysed by isocitrate dehydrogenase: GSTUM_00011853001.
* 2-Oxoglutarate <=> L-Glutamate. L-Glutamate + NADP+ + H2O <=> 2-Oxoglutarate + Ammonia + NADPH + H+ (R00248, EC 1.4.1.4). Catalysed by glutamate dehydrogenase (NADP+): GSTUM_00004021001.
* 5-Oxopentanoate <=> Glutarate. 5-Oxopentanoate + NAD+ + H2O <=> Glutarate + NADH + H+ (R02401, EC 1.2.1.20). Catalysed by succinate-semialdehyde dehydrogenase / glutarate-semialdehyde dehydrogenase: GSTUM_00000440001.
* Glutaryl-CoA <=> Crotonoyl-CoA. Glutaryl-CoA + Electron-transferring flavoprotein <=> Crotonoyl-CoA + Reduced electron-transferring flavoprotein + CO2 (R02488, EC 1.3.8.6). Catalysed by glutaryl-CoA dehydrogenase: GSTUM_00000247001.
* Glycine <=> L-Serine. 5,10-Methylenetetrahydrofolate + Glycine + H2O <=> Tetrahydrofolate + L-Serine (R00945, EC 2.1.2.1). Catalysed by glycine hydroxymethyltransferase: GSTUM_00005470001, GSTUM_00006315001.
* L-Serine <=> Hydroxypyruvate. L-Serine + Glyoxylate <=> Hydroxypyruvate + Glycine (R00588, EC 2.6.1.45). Catalysed by alanine-glyoxylate transaminase / serine-glyoxylate transaminase / serine-pyruvate transaminase: GSTUM_00011761001.
* Hydroxypyruvate <=> D-Glycerate. D-Glycerate + NAD+ <=> Hydroxypyruvate + NADH + H+ (R01388, EC 1.1.1.26). Catalysed by glyoxylate reductase: GSTUM_00008535001, GSTUM_00011436001.
* 2-Phospho-D-glycerate <=> Phosphoenolpyruvate. 2-Phospho-D-glycerate <=> Phosphoenolpyruvate + H2O (R00658, EC 4.2.1.11). Catalysed by enolase 1/2/3: GSTUM_00009058001.
* 5-Carboxy-2-pentenoyl-CoA <=> (3S)-3-Hydroxyadipyl-CoA. 5-Carboxy-2-pentenoyl-CoA + H2O <=> (3S)-3-Hydroxyadipyl-CoA (R06942, EC 4.2.1.17). Catalysed by enoyl-CoA hydratase: GSTUM_00004475001.
* (3S)-3-Hydroxyadipyl-CoA <=> 3-Oxoadipyl-CoA. (3S)-3-Hydroxyadipyl-CoA + NAD+ <=> 3-Oxoadipyl-CoA + NADH + H+ (R06941, EC 1.1.1.157). Catalysed by 3-hydroxybutyryl-CoA dehydrogenase: GSTUM_00008499001.
* Acetate <=> Acetyl-CoA. ATP + Acetate + CoA <=> AMP + Diphosphate + Acetyl-CoA (R00235, EC 6.2.1.1). Catalysed by acetyl-CoA synthetase: GSTUM_00002338001.
* Formate + Tetrahydrofolate <=> 10-Formyltetrahydrofolate. Tetrahydrofolate + Formate + ATP <=> ADP + Orthophosphate + 10-Formyltetrahydrofolate (R00943, EC 6.3.4.3). Catalysed by methylenetetrahydrofolate dehydrogenase (NADP+) / methenyltetrahydrofolate cyclohydrolase / formyltetrahydrofolate synthetase: GSTUM_00011854001.
* 10-Formyltetrahydrofolate <=> 5,10-Methenyltetrahydrofolate. 5,10-Methenyltetrahydrofolate + H2O <=> 10-Formyltetrahydrofolate + H+ (R01655, EC 3.5.4.9). Catalysed by methylenetetrahydrofolate dehydrogenase (NADP+) / methenyltetrahydrofolate cyclohydrolase / formyltetrahydrofolate synthetase: GSTUM_00011854001.
* 5,10-Methenyltetrahydrofolate <=> 5,10-Methylenetetrahydrofolate. 5,10-Methylenetetrahydrofolate + NADP+ <=> 5,10-Methenyltetrahydrofolate + NADPH (R01220, EC 1.5.1.5). Catalysed by methylenetetrahydrofolate dehydrogenase (NADP+) / methenyltetrahydrofolate cyclohydrolase / formyltetrahydrofolate synthetase: GSTUM_00011854001.
* (2R)-3-Sulfolactate <=> 3-Sulfopyruvate. (2R)-3-Sulfolactate + NAD+ <=> 3-Sulfopyruvate + NADH + H+ (R07136, EC 1.1.1.37). Catalysed by malate dehydrogenase: GSTUM_00001731001, GSTUM_00005180001.
* D-Galactonate <=> 2-Dehydro-3-deoxy-D-galactonate. D-Galactonate <=> 2-Dehydro-3-deoxy-D-galactonate + H2O (R03033, EC 4.2.1.6). Catalysed by galactonate dehydratase: GSTUM_00000027001.
* 4-Phospho-L-aspartate <=> L-Aspartate 4-semialdehyde. L-Aspartate 4-semialdehyde + Orthophosphate + NADP+ <=> 4-Phospho-L-aspartate + NADPH + H+ (R02291, EC 1.2.1.11). Catalysed by aspartate-semialdehyde dehydrogenase: GSTUM_00010677001.
* 3-Oxopropanoate <=> Acetyl-CoA. 3-Oxopropanoate + CoA + NAD+ <=> Acetyl-CoA + CO2 + NADH + H+ (R00705, EC 1.2.1.18, 1.2.1.27). Catalysed by malonate-semialdehyde dehydrogenase (acetylating) / methylmalonate-semialdehyde dehydrogenase: GSTUM_00008742001.
* 3-Oxopropanoate <=> Acetyl-CoA. 3-Oxopropanoate + CoA + NADP+ <=> Acetyl-CoA + CO2 + NADPH + H+ (R00706, EC 1.2.1.18). Catalysed by malonate-semialdehyde dehydrogenase (acetylating) / methylmalonate-semialdehyde dehydrogenase: GSTUM_00008742001.
* D-Fructose 6-phosphate <=> D-Fructose 1,6-bisphosphate. ATP + D-Fructose 6-phosphate <=> ADP + D-Fructose 1,6-bisphosphate (R00756, EC 2.7.1.11). Catalysed by 6-phosphofructokinase 1: GSTUM_00009355001.
* (S)-Malate <=> Pyruvate + CO2. (S)-Malate + NADP+ <=> Pyruvate + CO2 + NADPH + H+ (R00216, EC 1.1.1.40). Catalysed by malate dehydrogenase (oxaloacetate-decarboxylating)(NADP+): GSTUM_00003300001.
* 2-Methylcitrate <=> (Z)-But-2-ene-1,2,3-tricarboxylate. 2-Methylcitrate <=> (Z)-But-2-ene-1,2,3-tricarboxylate + H2O (R04424, EC 4.2.1.79). Catalysed by 2-methylcitrate dehydratase: GSTUM_00004644001.
* Acetaldehyde <=> Acetate. Acetaldehyde + NAD+ + H2O <=> Acetate + NADH + H+ (R00710, EC 1.2.1.3). Catalysed by aldehyde dehydrogenase (NAD+): GSTUM_00004330001.
* Ethylene oxide <=> Ethylene glycol. Ethylene oxide + H2O <=> Ethylene glycol (R05842, EC 3.3.2.10). Catalysed by soluble epoxide hydrolase / lipid-phosphate phosphatase: GSTUM_00010225001.
* Glycolate <=> Glyoxylate. Glycolate + NAD+ <=> Glyoxylate + NADH + H+ (R00717, EC 1.1.1.26). Catalysed by glyoxylate reductase: GSTUM_00008535001, GSTUM_00011436001.
* 3-Hydroxypropanoate <=> 3-Oxopropanoate. 3-Hydroxypropanoate + NAD+ <=> 3-Oxopropanoate + NADH + H+ (R01608, EC 1.1.1.59). Catalysed by 3-hydroxyisobutyrate/3-hydroxypropionate dehydrogenase: GSTUM_00004370001.
* Succinate <=> Succinyl-CoA. ITP + Succinate + CoA <=> IDP + Orthophosphate + Succinyl-CoA (R00727, EC 6.2.1.4). Catalysed by succinyl-CoA synthetase alpha subunit: GSTUM_00008015001; succinyl-CoA synthetase beta subunit: GSTUM_00004464001.
* Fumarate + Acetoacetate <=> 4-Fumarylacetoacetate. Acetoacetate + Fumarate <=> 4-Fumarylacetoacetate + H2O (R01364, EC 3.7.1.2). Catalysed by fumarylacetoacetase: GSTUM_00006865001, GSTUM_00011282001.
* (S)-Malate <=> Glyoxylate. (S)-Malate + CoA <=> Acetyl-CoA + H2O + Glyoxylate (R00472, EC 2.3.3.9). Catalysed by malate synthase: GSTUM_00012200001.
* Pyruvate <=> Phosphoenolpyruvate. ATP + Pyruvate <=> ADP + Phosphoenolpyruvate (R00200, EC 2.7.1.40). Catalysed by pyruvate kinase: GSTUM_00008343001.
* Pyruvate <=> Acetyl-CoA. Pyruvate + CoA + NAD+ <=> Acetyl-CoA + CO2 + NADH + H+ (R00209, EC 1.2.1.104). Catalysed by pyruvate dehydrogenase E1 component subunit alpha: GSTUM_00002455001; pyruvate dehydrogenase E1 component subunit beta: GSTUM_00007537001; dihydrolipoyl dehydrogenase: GSTUM_00007439001; pyruvate dehydrogenase E2 component (dihydrolipoyllysine-residue acetyltransferase): GSTUM_00001753001.
* Succinate semialdehyde <=> Succinate. Succinate semialdehyde + NAD+ + H2O <=> Succinate + NADH + H+ (R00713, EC 1.2.1.16). Catalysed by succinate-semialdehyde dehydrogenase / glutarate-semialdehyde dehydrogenase: GSTUM_00000440001.
* Succinate semialdehyde <=> Succinate. Succinate semialdehyde + NADP+ + H2O <=> Succinate + NADPH + H+ (R00714, EC 1.2.1.16, 1.2.1.79). Catalysed by succinate-semialdehyde dehydrogenase / glutarate-semialdehyde dehydrogenase: GSTUM_00000440001.
* (S)-3-Hydroxybutanoyl-CoA <=> Acetoacetyl-CoA. (S)-3-Hydroxybutanoyl-CoA + NADP+ <=> Acetoacetyl-CoA + NADPH + H+ (R01976, EC 1.1.1.157). Catalysed by 3-hydroxybutyryl-CoA dehydrogenase: GSTUM_00008499001.
* L-Glutamate <=> L-Glutamine. 2 L-Glutamate + NAD+ <=> L-Glutamine + 2-Oxoglutarate + NADH + H+ (R00093, EC 1.4.1.14). Catalysed by glutamate synthase (NADH): GSTUM_00002450001.
* L-Glutamate <=> 2-Oxoglutarate. L-Glutamate + NAD+ + H2O <=> 2-Oxoglutarate + Ammonia + NADH + H+ (R00243, EC 1.4.1.2). Catalysed by glutamate dehydrogenase: GSTUM_00006745001.
* 2-Oxoglutarate <=> Succinyl-CoA. 2-Oxoglutarate + CoA + NAD+ <=> Succinyl-CoA + CO2 + NADH + H+ (R08549, EC 1.2.1.105). Catalysed by 2-oxoglutarate dehydrogenase E1 component: GSTUM_00000661001; dihydrolipoyl dehydrogenase: GSTUM_00007439001; 2-oxoglutarate dehydrogenase E2 component (dihydrolipoamide succinyltransferase): GSTUM_00000274001.
* L-Glutamate <=> 4-Aminobutanoate. L-Glutamate <=> 4-Aminobutanoate + CO2 (R00261, EC 4.1.1.15). Catalysed by glutamate decarboxylase: GSTUM_00004718001.
* 4-Aminobutanoate <=> Succinate semialdehyde. 4-Aminobutanoate + 2-Oxoglutarate <=> Succinate semialdehyde + L-Glutamate (R01648, EC 2.6.1.19). Catalysed by 4-aminobutyrate aminotransferase / (S)-3-amino-2-methylpropionate transaminase: GSTUM_00009671001.
* L-Glutamate <=> L-Glutamyl-tRNA(Glu). tRNA(Glu) + L-Glutamate + ATP <=> L-Glutamyl-tRNA(Glu) + Diphosphate + AMP (R05578, EC 6.1.1.17). Catalysed by glutamyl-tRNA synthetase: GSTUM_00001301001, GSTUM_00010264001.
* 5-Aminolevulinate <=> Porphobilinogen. 2 5-Aminolevulinate <=> Porphobilinogen + 2 H2O (R00036, EC 4.2.1.24). Catalysed by porphobilinogen synthase: GSTUM_00011791001.
* Porphobilinogen <=> Hydroxymethylbilane. 4 Porphobilinogen + H2O <=> Hydroxymethylbilane + 4 Ammonia (R00084, EC 2.5.1.61). Catalysed by hydroxymethylbilane synthase: GSTUM_00010160001.
* Hydroxymethylbilane <=> Uroporphyrinogen III. Hydroxymethylbilane <=> Uroporphyrinogen III + H2O (R03165, EC 4.2.1.75). Catalysed by uroporphyrinogen-III synthase: GSTUM_00005890001.
* Uroporphyrinogen III <=> Precorrin 2. 2 S-Adenosyl-L-methionine + Uroporphyrinogen III <=> 2 S-Adenosyl-L-homocysteine + Precorrin 2 (R03194, EC 2.1.1.107). Catalysed by uroporphyrin-III C-methyltransferase: GSTUM_00001967001.
* Precorrin 2 <=> Sirohydrochlorin. Precorrin 2 + NAD+ <=> Sirohydrochlorin + NADH + H+ (R03947, EC 1.3.1.76). Catalysed by precorrin-2 dehydrogenase / sirohydrochlorin ferrochelatase: GSTUM_00011202001.
* Isocitrate <=> Glyoxylate. Isocitrate <=> Succinate + Glyoxylate (R00479, EC 4.1.3.1). Catalysed by isocitrate/methylisocitrate lyase: GSTUM_00002890001, GSTUM_00004661001.
* Isocitrate <=> 2-Oxoglutarate. Isocitrate + NAD+ <=> 2-Oxoglutarate + CO2 + NADH + H+ (R00709, EC 1.1.1.41). Catalysed by isocitrate dehydrogenase (NAD+): GSTUM_00004106001, GSTUM_00009134001.
* 3-Phospho-D-glycerate <=> 3-Phosphonooxypyruvate. 3-Phospho-D-glycerate + NAD+ <=> 3-Phosphonooxypyruvate + NADH + H+ (R01513, EC 1.1.1.95). Catalysed by D-3-phosphoglycerate dehydrogenase / 2-oxoglutarate reductase: GSTUM_00002422001.
* D-Ribose 5-phosphate <=> 5-Phospho-alpha-D-ribose 1-diphosphate. ATP + D-Ribose 5-phosphate <=> AMP + 5-Phospho-alpha-D-ribose 1-diphosphate (R01049, EC 2.7.6.1). Catalysed by ribose-phosphate pyrophosphokinase: GSTUM_00001994001, GSTUM_00005650001, GSTUM_00010425001, GSTUM_00012078001.
* L-Pipecolate <=> (S)-2,3,4,5-Tetrahydropyridine-2-carboxylate. L-Pipecolate + Oxygen <=> (S)-2,3,4,5-Tetrahydropyridine-2-carboxylate + Hydrogen peroxide (R02204, EC 1.5.3.7). Catalysed by sarcosine oxidase / L-pipecolate oxidase: GSTUM_00000571001.
* Hydrogen sulfide + O-Acetyl-L-serine <=> Acetate + L-Cysteine. O-Acetyl-L-serine + Hydrogen sulfide <=> L-Cysteine + Acetate (R00897, EC 2.5.1.47). Catalysed by cysteine synthase: GSTUM_00003830001, GSTUM_00008902001; O-acetylhomoserine/O-acetylserine sulfhydrylase: GSTUM_00009485001.
* L-Serine <=> 5,10-Methylenetetrahydromethanopterin. L-Serine + 5,6,7,8-Tetrahydromethanopterin <=> 5,10-Methylenetetrahydromethanopterin + Glycine + H2O (R09099, EC 2.1.2.1). Catalysed by glycine hydroxymethyltransferase: GSTUM_00005470001, GSTUM_00006315001.
* 2-Phospho-D-glycerate <=> 3-Phospho-D-glycerate (R01518, EC 5.4.2.12). Catalysed by 2,3-bisphosphoglycerate-independent phosphoglycerate mutase: GSTUM_00008020001.
* alpha-D-Glucose 6-phosphate <=> beta-D-Fructose 6-phosphate (R02740, EC 5.3.1.9). Catalysed by glucose-6-phosphate isomerase: GSTUM_00009036001.
* Homogentisate <=> 4-Maleylacetoacetate. Homogentisate + Oxygen <=> 4-Maleylacetoacetate (R02519, EC 1.13.11.5). Catalysed by homogentisate 1,2-dioxygenase: GSTUM_00006919001.
* 3-Fumarylpyruvate <=> Fumarate + Pyruvate. 3-Fumarylpyruvate + H2O <=> Fumarate + Pyruvate (R01085, EC 3.7.1.5). Catalysed by acylpyruvate hydrolase: GSTUM_00008764001.
* S-(Hydroxymethyl)glutathione <=> S-Formylglutathione. S-(Hydroxymethyl)glutathione + NAD+ <=> S-Formylglutathione + NADH + H+ (R06983, EC 1.1.1.284). Catalysed by S-(hydroxymethyl)glutathione dehydrogenase / alcohol dehydrogenase: GSTUM_00005441001.
* S-Formylglutathione <=> Formate. S-Formylglutathione + H2O <=> Formate + Glutathione (R00527, EC 3.1.2.12). Catalysed by S-formylglutathione hydrolase: GSTUM_00009714001.
* 5-Methyltetrahydrofolate <=> 5,10-Methylenetetrahydrofolate. 5-Methyltetrahydrofolate + NADP+ <=> 5,10-Methylenetetrahydrofolate + NADPH + H+ (R01224, EC 1.5.1.53). Catalysed by methylenetetrahydrofolate reductase (NADPH): GSTUM_00003351001, GSTUM_00010817001.
* D-Gluconic acid <=> 6-Phospho-D-gluconate. ATP + D-Gluconic acid <=> ADP + 6-Phospho-D-gluconate (R01737, EC 2.7.1.12). Catalysed by gluconokinase: GSTUM_00003264001.
* 2-Dehydro-3-deoxy-D-gluconate <=> (4S)-4,6-Dihydroxy-2,5-dioxohexanoate. 2-Dehydro-3-deoxy-D-gluconate + NAD+ <=> (4S)-4,6-Dihydroxy-2,5-dioxohexanoate + NADH + H+ (R01542, EC 1.1.1.127). Catalysed by 2-dehydro-3-deoxy-D-gluconate 5-dehydrogenase: GSTUM_00001997001.
* Urate <=> 5-Hydroxyisourate. Urate + Oxygen + H2O <=> 5-Hydroxyisourate + Hydrogen peroxide (R02106, EC 1.7.3.3). Catalysed by urate oxidase: GSTUM_00004503001.
* 5-Hydroxyisourate <=> 5-Hydroxy-2-oxo-4-ureido-2,5-dihydro-1H-imidazole-5-carboxylate. 5-Hydroxyisourate + H2O <=> 5-Hydroxy-2-oxo-4-ureido-2,5-dihydro-1H-imidazole-5-carboxylate (R06601, EC 3.5.2.17). Catalysed by 5-hydroxyisourate hydrolase: GSTUM_00002876001.
* (S)-Allantoin <=> Allantoate. (S)-Allantoin + H2O <=> Allantoate (R02425, EC 3.5.2.5). Catalysed by allantoinase: GSTUM_00000283001.
* Allantoate <=> (S)-Ureidoglycolate + Urea. Allantoate + H2O <=> (S)-Ureidoglycolate + Urea (R02422, EC 3.5.3.4). Catalysed by allantoicase: GSTUM_00003691001, GSTUM_00011373001.
* Urea <=> HCO3- + Ammonia. Urea + 2 H2O <=> HCO3- + 2 Ammonia (R13420, EC 3.5.1.5). Catalysed by urease: GSTUM_00005102001.
* Ammonia <=> L-Glutamine. ATP + L-Glutamate + Ammonia <=> ADP + Orthophosphate + L-Glutamine (R00253, EC 6.3.1.2). Catalysed by glutamine synthetase: GSTUM_00001013001, GSTUM_00004641001.
* 1,3,7-Trimethyluric acid <=> 3,6,8-Trimethylallantoin. 1,3,7-Trimethyluric acid + Oxygen + 2 H2O <=> 3,6,8-Trimethylallantoin + CO2 + Hydrogen peroxide (R07981, EC 1.7.3.3). Catalysed by urate oxidase: GSTUM_00004503001.
* Acrylic acid <=> Acrylamide. Acrylic acid + Ammonia <=> Acrylamide + H2O (R05551, EC 3.5.1.4). Catalysed by amidase: GSTUM_00007919001, GSTUM_00008844001.
* 3'-Phosphoadenylyl sulfate <=> Adenylyl sulfate. 3'-Phosphoadenylyl sulfate + H2O <=> Adenylyl sulfate + Orthophosphate (R00508, EC 3.1.3.7). Catalysed by 3'(2'), 5'-bisphosphate nucleotidase: GSTUM_00006994001.
* Sulfite <=> Sulfate. Sulfite + Oxygen + H2O <=> Sulfate + Hydrogen peroxide (R00533, EC 1.8.3.1). Catalysed by sulfite oxidase: GSTUM_00003848001.
* O-Succinyl-L-homoserine + Hydrogen sulfide <=> L-Homocysteine + Succinate (R01288, EC 2.5.1.48). Catalysed by cystathionine gamma-synthase: GSTUM_00009043001.
* Methanol <=> Formaldehyde. Methanol + Oxygen <=> Formaldehyde + Hydrogen peroxide (R00608, EC 1.1.3.13). Catalysed by alcohol oxidase: GSTUM_00004141001.
* Thiosulfate <=> Sulfite. Thiosulfate + Cyanide ion <=> Sulfite + Thiocyanate (R01931, EC 2.8.1.1). Catalysed by thiosulfate/3-mercaptopyruvate sulfurtransferase: GSTUM_00000780001.
* D-Glucose 1-phosphate <=> UDP-glucose. UTP + D-Glucose 1-phosphate <=> Diphosphate + UDP-glucose (R00289, EC 2.7.7.9). Catalysed by UTP--glucose-1-phosphate uridylyltransferase: GSTUM_00000195001.
* O-Phospho-L-serine <=> L-Serine. O-Phospho-L-serine + H2O <=> L-Serine + Orthophosphate (R00582, EC 3.1.3.3). Catalysed by phosphoserine phosphatase: GSTUM_00004781001.
* (R)-Lactate <=> Pyruvate. (R)-Lactate + NAD+ <=> Pyruvate + NADH + H+ (R00704, EC 1.1.1.28). Catalysed by D-lactate dehydrogenase: GSTUM_00007487001.
* Ethanol <=> Acetaldehyde. Ethanol + NADP+ <=> Acetaldehyde + NADPH + H+ (R00746, EC 1.1.1.2). Catalysed by alcohol dehydrogenase (NADP+): GSTUM_00001645001.
* Ethanol <=> Acetaldehyde. Ethanol + NAD+ <=> Acetaldehyde + NADH + H+ (R00754, EC 1.1.1.1). Catalysed by S-(hydroxymethyl)glutathione dehydrogenase / alcohol dehydrogenase: GSTUM_00005441001; alcohol dehydrogenase, propanol-preferring: GSTUM_00006862001.
* D-Fructose 1-phosphate <=> Glycerone phosphate. D-Fructose 1-phosphate <=> Glycerone phosphate + D-Glyceraldehyde (R02568, EC 4.1.2.13). Catalysed by fructose-bisphosphate aldolase, class II: GSTUM_00001447001, GSTUM_00001593001.
* alpha-D-Glucose <=> beta-D-Glucose (R01602, EC 5.1.3.3). Catalysed by aldose 1-epimerase: GSTUM_00005772001.
* beta-D-Glucose <=> beta-D-Glucose 6-phosphate. ATP + beta-D-Glucose <=> ADP + beta-D-Glucose 6-phosphate (R01600, EC 2.7.1.1). Catalysed by hexokinase: GSTUM_00006856001.
* alpha-D-Glucose <=> alpha-D-Glucose 6-phosphate. ATP + alpha-D-Glucose <=> ADP + alpha-D-Glucose 6-phosphate (R01786, EC 2.7.1.1). Catalysed by hexokinase: GSTUM_00006856001.
* D-Glucose 1-phosphate <=> alpha-D-Glucose 6-phosphate (R00959, EC 5.4.2.2). Catalysed by phosphoglucomutase: GSTUM_00001433001, GSTUM_00007514001.
* Pyridoxine <=> Pyridoxal. Pyridoxine + NADP+ <=> Pyridoxal + NADPH + H+ (R01708, EC 1.1.1.65). Catalysed by pyridoxine 4-dehydrogenase: GSTUM_00002653001.
* Pyridoxamine <=> Pyridoxal. Pyridoxamine + H2O + Oxygen <=> Pyridoxal + Ammonia + Hydrogen peroxide (R01710, EC 1.4.3.5). Catalysed by pyridoxamine 5'-phosphate oxidase: GSTUM_00009986001.
* Pyridoxine <=> Pyridoxal. Pyridoxine + Oxygen <=> Pyridoxal + Hydrogen peroxide (R01711, EC 1.4.3.5). Catalysed by pyridoxamine 5'-phosphate oxidase: GSTUM_00009986001.
* L-Homoserine <=> O-Phospho-L-homoserine. ATP + L-Homoserine <=> ADP + O-Phospho-L-homoserine (R01771, EC 2.7.1.39). Catalysed by homoserine kinase: GSTUM_00008698001.
* O-Phospho-L-homoserine <=> L-Threonine. O-Phospho-L-homoserine + H2O <=> L-Threonine + Orthophosphate (R01466, EC 4.2.3.1). Catalysed by threonine synthase: GSTUM_00009055001.
* L-Homoserine <=> L-Aspartate 4-semialdehyde. L-Homoserine + NAD+ <=> L-Aspartate 4-semialdehyde + NADH + H+ (R01773, EC 1.1.1.3). Catalysed by homoserine dehydrogenase: GSTUM_00009048001.
* L-Homoserine <=> L-Aspartate 4-semialdehyde. L-Homoserine + NADP+ <=> L-Aspartate 4-semialdehyde + NADPH + H+ (R01775, EC 1.1.1.3). Catalysed by homoserine dehydrogenase: GSTUM_00009048001.
* L-Homoserine <=> O-Succinyl-L-homoserine. Succinyl-CoA + L-Homoserine <=> CoA + O-Succinyl-L-homoserine (R01777, EC 2.3.1.46). Catalysed by homoserine O-acetyltransferase/O-succinyltransferase: GSTUM_00000943001.
* Pectate <=> Digalacturonate. Pectate + H2O <=> Digalacturonate + Pectate (R02360, EC 3.2.1.15). Catalysed by polygalacturonase: GSTUM_00012011001.
* Pectate <=> 4-(4-Deoxy-alpha-D-gluc-4-enuronosyl)-D-galacturonate. Pectate <=> 4-(4-Deoxy-alpha-D-gluc-4-enuronosyl)-D-galacturonate + Pectate (R02361, EC 4.2.2.2). Catalysed by pectate lyase: GSTUM_00008534001.
* L-Rhamnofuranose <=> L-Rhamnono-1,4-lactone. L-Rhamnofuranose + NAD+ <=> L-Rhamnono-1,4-lactone + NADH + H+ (R03942, EC 1.1.1.173). Catalysed by L-rhamnose 1-dehydrogenase: GSTUM_00003021001, GSTUM_00009300001.
* L-Rhamnono-1,4-lactone <=> L-Rhamnonate. L-Rhamnono-1,4-lactone + H2O <=> L-Rhamnonate (R03772, EC 3.1.1.65). Catalysed by L-rhamnono-1,4-lactonase: GSTUM_00004923001.
* L-Rhamnonate <=> 2-Dehydro-3-deoxy-L-rhamnonate. L-Rhamnonate <=> 2-Dehydro-3-deoxy-L-rhamnonate + H2O (R03774, EC 4.2.1.90). Catalysed by L-rhamnonate dehydratase: GSTUM_00003020001.
* 2-Dehydro-3-deoxy-L-rhamnonate <=> (S)-Lactaldehyde. 2-Dehydro-3-deoxy-L-rhamnonate <=> (S)-Lactaldehyde + Pyruvate (R02261, EC 4.1.2.53). Catalysed by 2-keto-3-deoxy-L-rhamnonate aldolase: GSTUM_00003022001.
* 6-Hydroxyhexanoic acid <=> Adipate semialdehyde. 6-Hydroxyhexanoic acid + NADP+ <=> Adipate semialdehyde + NADPH + H+ (R05231, EC 1.1.1.2). Catalysed by alcohol dehydrogenase (NADP+): GSTUM_00001645001.
* 3-Hydroxy-3-(4-methylpent-3-en-1-yl)glutaryl-CoA <=> 7-Methyl-3-oxo-6-octenoyl-CoA. 3-Hydroxy-3-(4-methylpent-3-en-1-yl)glutaryl-CoA <=> 7-Methyl-3-oxo-6-octenoyl-CoA + Acetate (R08090, EC 4.1.3.4). Catalysed by hydroxymethylglutaryl-CoA lyase: GSTUM_00001066001.
* O-Phospho-L-serine <=> 3-Phosphonooxypyruvate. O-Phospho-L-serine + 2-Oxoglutarate <=> 3-Phosphonooxypyruvate + L-Glutamate (R04173, EC 2.6.1.52). Catalysed by phosphoserine aminotransferase: GSTUM_00008046001.
* Chloroacetaldehyde <=> Chloroacetic acid. Chloroacetaldehyde + NAD+ + H2O <=> Chloroacetic acid + NADH + H+ (R05286, EC 1.2.1.3). Catalysed by aldehyde dehydrogenase (NAD+): GSTUM_00004330001.
* trans-3-Chloro-2-propene-1-ol <=> trans-3-Chloroallyl aldehyde. trans-3-Chloro-2-propene-1-ol + NAD+ <=> trans-3-Chloroallyl aldehyde + NADH + H+ (R05233, EC 1.1.1.1). Catalysed by S-(hydroxymethyl)glutathione dehydrogenase / alcohol dehydrogenase: GSTUM_00005441001; alcohol dehydrogenase, propanol-preferring: GSTUM_00006862001.
* trans-3-Chloroallyl aldehyde <=> trans-3-Chloroacrylic acid. trans-3-Chloroallyl aldehyde + H2O <=> trans-3-Chloroacrylic acid + 2 H+ (R05237, EC 1.2.1.3). Catalysed by aldehyde dehydrogenase (NAD+): GSTUM_00004330001.
* cis-3-Chloro-2-propene-1-ol <=> cis-3-Chloroallyl aldehyde. cis-3-Chloro-2-propene-1-ol + NAD+ <=> cis-3-Chloroallyl aldehyde + NADH + H+ (R05234, EC 1.1.1.1). Catalysed by S-(hydroxymethyl)glutathione dehydrogenase / alcohol dehydrogenase: GSTUM_00005441001; alcohol dehydrogenase, propanol-preferring: GSTUM_00006862001.
* cis-3-Chloroallyl aldehyde <=> cis-3-Chloroacrylic acid. cis-3-Chloroallyl aldehyde + H2O <=> cis-3-Chloroacrylic acid + 2 H+ (R05238, EC 1.2.1.3). Catalysed by aldehyde dehydrogenase (NAD+): GSTUM_00004330001.
* 1-Hydroxymethylnaphthalene <=> 1-Naphthaldehyde. 1-Hydroxymethylnaphthalene + NAD+ <=> 1-Naphthaldehyde + NADH + H+ (R06917, EC 1.1.1.1). Catalysed by S-(hydroxymethyl)glutathione dehydrogenase / alcohol dehydrogenase: GSTUM_00005441001; alcohol dehydrogenase, propanol-preferring: GSTUM_00006862001.
* (2-Naphthyl)methanol <=> 2-Naphthaldehyde. (2-Naphthyl)methanol + NAD+ <=> 2-Naphthaldehyde + NADH + H+ (R06927, EC 1.1.1.1). Catalysed by S-(hydroxymethyl)glutathione dehydrogenase / alcohol dehydrogenase: GSTUM_00005441001; alcohol dehydrogenase, propanol-preferring: GSTUM_00006862001.
* 2-Phenylacetamide <=> Phenylacetic acid. 2-Phenylacetamide + H2O <=> Phenylacetic acid + Ammonia (R02540, EC 3.5.1.4). Catalysed by amidase: GSTUM_00007919001, GSTUM_00008844001.
* Phenylacetonitrile <=> Phenylacetic acid. Phenylacetonitrile + 2 H2O <=> Phenylacetic acid + Ammonia (R07855, EC 3.5.5.1). Catalysed by nitrilase: GSTUM_00003299001.
* Benzonitrile <=> Benzoate. Benzonitrile + 2 H2O <=> Benzoate + Ammonia (R05591, EC 3.5.5.1). Catalysed by nitrilase: GSTUM_00003299001.
* Benzamide <=> Benzoate. Benzamide + H2O <=> Benzoate + Ammonia (R05590, EC 3.5.1.4). Catalysed by amidase: GSTUM_00007919001, GSTUM_00008844001.
* L-Rhamnose <=> L-Rhamnono-1,4-lactone. L-Rhamnose + NADP+ <=> L-Rhamnono-1,4-lactone + NADPH + H+ (R10788, EC 1.1.1.377, 1.1.1.378). Catalysed by L-rhamnose 1-dehydrogenase: GSTUM_00003021001, GSTUM_00009300001.
* L-Rhamnose <=> L-Rhamnono-1,4-lactone. L-Rhamnose + NAD+ <=> L-Rhamnono-1,4-lactone + NADH + H+ (R10995, EC 1.1.1.378). Catalysed by L-rhamnose 1-dehydrogenase: GSTUM_00003021001, GSTUM_00009300001.

[Other genes on the map]
* GSTUM_00011718001: hypothetical protein [K01796; EC 5.1.99.4]

[Modules complete in this genome]
* Pentose phosphate pathway (Pentose phosphate cycle) (M00004)
* Pentose phosphate pathway, oxidative phase, glucose-6P => ribulose-5P (M00006)
* Pentose phosphate pathway, non-oxidative phase, fructose-6P => ribose-5P (M00007)
* Assimilatory sulfate reduction, sulfate => H2S (M00176)
* Assimilatory nitrate reduction, nitrate => ammonia (M00531)
